One subsystem of Path2Models BMID000000141517, a genome-scale metabolic model of Francisella tularensis subsp. novicida (strain U112): 1 reaction and 3 genes.
The model assigns no subsystems; reactions are grouped by the KEGG pathway of their KEGG reaction, so a group may be only a fragment of its pathway. Arrows are two-way because the pipeline did not curate directions.

- CoA + 3-oxo-3-phenylpropionyl-CoA <=> acetyl-CoA(4-) + benzoyl-CoA in the intracellular. R05506 (EC 2.3.1.-, 2.3.1.16), encoded by FTN_1439 or FTN_0313 or FTN_0486. KEGG R05506.

Genes: FTN_1439, FTN_0313, FTN_0486

Subsystem: Ethylbenzene degradation